Amino Acid Metabolism in Burkholderia gladioli
Subsystem of Burkholderia.gladioli_16_model (LanCong07/maize), a genome-scale metabolic model of Burkholderia gladioli. It holds 4 reactions and 1 gene.
The model file names no subsystems; reactions are grouped by the subsystem or pathway that their identifiers have in BiGG, VMH, KEGG or MetaCyc, so a group may be only a fragment of its pathway.

- Glycine-glycine-glutamine tripeptide + H2O => L-Glutamine + 2 Glycine in the cytosol. Aminopeptidase, no gene assigned.
- Acetyl-CoA + 2-Oxoglutarate + H2O + 2 H+ => CoA + 2 Hydroxybutane 1 2 4 tricarboxylate C7H7O7 in the cytosol. Homocitrate synthase, no gene assigned.
- S-Adenosyl-L-homocysteine + H+ + 5 Methyltetrahydropteroyltri L glutamate C25H36N8O12 <=> S-Adenosyl-L-methionine + Tetrahydropteroyltri L glutamate C24H34N8O12 in the cytosol. 5-methyltetrahydropteroyltriglutamate methyltransferase, no gene assigned.
- L-Glutamate 5-semialdehyde + H2O + NAD+ => L-Glutamate + 2 H+ + NADH in the cytosol. PUTA3 (EC 1.2.1.88, 1.5.1.12), encoded by bin1_fa_67.